NAD de novo biosynthesis IV (anaerobic) in Nostoc punctiforme
Subsystem of Nostoc-punctiforme (paromita98/RECONSTRUCTION-OF-GENOME-SCALE-METABOLIC-MODEL), a genome-scale metabolic model of Nostoc punctiforme. It holds 6 reactions and 2 genes.

reaction | equation | compartment | EC | gene rule | PMID
rxn00105_c0: ATP:nicotinamide-nucleotide adenylyltransferase | ATP + Nicotinamide ribonucleotide <=> PPi + NAD | cytosol | 2.7.7.18 | - | -
rxn02988_c0: glycerone phosphate:iminosuccinate alkyltransferase (cyclizing) | Iminoaspartate + Glycerone-phosphate => 2 H2O + Phosphate + Quinolinate | cytosol | 2.5.1.72 | NC_010628_1_7974897_7973929 | -
rxn02402_c0: Nicotinate-nucleotide:pyrophosphate phosphoribosyltransferase (carboxylating) | H+ + PRPP + Quinolinate => PPi + CO2 + Nicotinate ribonucleotide | cytosol | 2.4.2.19 | - | -
rxn02155_c0: ATP:nicotinamide-nucleotide adenylyltransferase | ATP + Nicotinate ribonucleotide <=> PPi + Deamido-NAD | cytosol | 2.7.7.18 | - | -
rxn00138_c0: deamido-NAD+:ammonia ligase (AMP-forming) | NH3 + ATP + Deamido-NAD => PPi + 2 H+ + NAD + AMP | cytosol | 6.3.5.1 | NC_010628_1_7066111_7067766 | -
rxn00190_c0: Deamido-NAD+:L-glutamine amido-ligase (AMP-forming) | H2O + ATP + L-Glutamine + Deamido-NAD => PPi + 2 H+ + NAD + L-Glutamate + AMP | cytosol | 6.3.5.1 | NC_010628_1_7066111_7067766 | -